# Metabolic pathways - Stutzerimonas stutzeri 28a24 (part 4 of 8)
KEGG pathway pstt01100
Organism: Stutzerimonas stutzeri 28a24 (Prokaryotes > Bacteria > other Gammaproteobacteria > Stutzerimonas)
The steps and any description are KEGG's general ones. This genome's genes are matched to them by orthology.
Only part of this genome's gene assignments is listed here.

## UDP-MurNAc biosynthesis, anhMurNAc => UDP-MurNAc (module M00996, complete in this genome)
1. 1,6-Anhydro-N-acetyl-beta-muramate <=> N-Acetylmuramic acid 6-phosphate. ATP + 1,6-Anhydro-N-acetyl-beta-muramate + H2O <=> ADP + N-Acetylmuramic acid 6-phosphate (R12755, EC 2.7.1.170). Catalysed by anhydro-N-acetylmuramic acid kinase: CH92_02945.
2. N-Acetylmuramic acid 6-phosphate <=> N-Acetylmuramate. N-Acetylmuramic acid 6-phosphate + H2O <=> N-Acetylmuramate + Orthophosphate (R11785, EC 3.1.3.105). Catalysed by N-acetyl-D-muramate 6-phosphate phosphatase: CH92_12335.
3. N-Acetylmuramate <=> N-Acetylmuramic acid alpha-1-phosphate. N-Acetylmuramate + ATP <=> N-Acetylmuramic acid alpha-1-phosphate + ADP (R11024, EC 2.7.1.221). Catalysed by N-acetylmuramate 1-kinase: CH92_02805.
4. N-Acetylmuramic acid alpha-1-phosphate <=> UDP-N-acetylmuramate. N-Acetylmuramic acid alpha-1-phosphate + UTP <=> UDP-N-acetylmuramate + Diphosphate (R11025, EC 2.7.7.99). Catalysed by N-acetyl-alpha-D-muramate 1-phosphate uridylyltransferase: CH92_02810.

## Zeaxanthin biosynthesis, lycopene => beta-carotene => zeaxanthin (module M01045, complete in this genome)
1. Lycopene <=> gamma-Carotene (R05341, EC 5.5.1.19). Catalysed by lycopene beta-cyclase: CH92_19215.
2. gamma-Carotene <=> beta-Carotene (R03824, EC 5.5.1.19). Catalysed by lycopene beta-cyclase: CH92_19215.
3. beta-Carotene => beta-Cryptoxanthin. beta-Carotene + 2 Reduced ferredoxin + H+ + Oxygen <=> beta-Cryptoxanthin + 2 Oxidized ferredoxin + H2O (R07558, EC 1.14.15.24). Catalysed by beta-carotene 3-hydroxylase: CH92_19200.
4. beta-Cryptoxanthin => Zeaxanthin. beta-Cryptoxanthin + 2 Reduced ferredoxin + H+ + Oxygen <=> Zeaxanthin + 2 Oxidized ferredoxin + H2O (R07559, EC 1.14.15.24). Catalysed by beta-carotene 3-hydroxylase: CH92_19200.

## Serine biosynthesis, glycerate-3P => serine (module M00020, complete in this genome)
1. 3-Phospho-D-glycerate <=> 3-Phosphonooxypyruvate. 3-Phospho-D-glycerate + NAD+ <=> 3-Phosphonooxypyruvate + NADH + H+ (R01513, EC 1.1.1.95). Catalysed by D-3-phosphoglycerate dehydrogenase / 2-oxoglutarate reductase: CH92_01640, CH92_10740.
2. 3-Phosphonooxypyruvate <=> O-Phospho-L-serine. O-Phospho-L-serine + 2-Oxoglutarate <=> 3-Phosphonooxypyruvate + L-Glutamate (R04173, EC 2.6.1.52). Catalysed by phosphoserine aminotransferase: CH92_08370.
3. O-Phospho-L-serine <=> L-Serine. O-Phospho-L-serine + H2O <=> L-Serine + Orthophosphate (R00582, EC 3.1.3.3). Catalysed by phosphoserine phosphatase: CH92_18895; phosphoserine / homoserine phosphotransferase: thrH.

## Phenylalanine biosynthesis, chorismate => phenylpyruvate => phenylalanine (module M00024, complete in this genome)
1. Chorismate <=> Prephenate (R01715, EC 5.4.99.5). Catalysed by chorismate mutase / prephenate dehydratase: CH92_08375.
2. Prephenate <=> Phenylpyruvate. Prephenate <=> Phenylpyruvate + H2O + CO2 (R01373, EC 4.2.1.51, 4.2.1.91). Catalysed by cyclohexadienyl dehydratase: CH92_14880; chorismate mutase / prephenate dehydratase: CH92_08375.
3. Phenylpyruvate <=> L-Phenylalanine. L-Phenylalanine + 2-Oxoglutarate <=> Phenylpyruvate + L-Glutamate (R00694, EC 2.6.1.1, 2.6.1.57, 2.6.1.9). Catalysed by aspartate aminotransferase: CH92_04075; histidinol-phosphate aminotransferase: CH92_08380, CH92_17065; aromatic-amino-acid transaminase: CH92_07530.

## Tyrosine biosynthesis, chorismate => arogenate => tyrosine (module M00040, complete in this genome)
1. Chorismate <=> Prephenate. Reaction R01715 (CH92_08375), as in step 1 of module M00024.
2. Prephenate <=> L-Arogenate. Oxaloacetate + L-Arogenate <=> L-Aspartate + Prephenate (R01731, EC 2.6.1.57). Catalysed by aromatic-amino-acid transaminase: CH92_07530.
3. L-Arogenate <=> L-Tyrosine. L-Arogenate + NAD+ <=> L-Tyrosine + CO2 + NADH + H+ (R00732, EC 1.3.1.43). Catalysed by cyclohexadieny/prephenate dehydrogenase / 3-phosphoshikimate 1-carboxyvinyltransferase: CH92_08385.

## CMP-KDO biosynthesis, ribulose-5P => CMP-KDO (module M00063, complete in this genome)
1. D-Ribulose 5-phosphate <=> D-Arabinose 5-phosphate. D-Arabinose 5-phosphate <=> D-Ribulose 5-phosphate (R01530, EC 5.3.1.13). Catalysed by arabinose-5-phosphate isomerase: CH92_17120.
2. D-Arabinose 5-phosphate <=> 3-Deoxy-D-manno-octulosonate 8-phosphate. 3-Deoxy-D-manno-octulosonate 8-phosphate + Orthophosphate <=> Phosphoenolpyruvate + D-Arabinose 5-phosphate + H2O (R03254, EC 2.5.1.55). Catalysed by 2-dehydro-3-deoxyphosphooctonate aldolase (KDO 8-P synthase): CH92_06445.
3. 3-Deoxy-D-manno-octulosonate 8-phosphate <=> 3-Deoxy-D-manno-octulosonate. 3-Deoxy-D-manno-octulosonate 8-phosphate + H2O <=> 3-Deoxy-D-manno-octulosonate + Orthophosphate (R03350, EC 3.1.3.45). Catalysed by 3-deoxy-D-manno-octulosonate 8-phosphate phosphatase (KDO 8-P phosphatase): CH92_17125.
4. 3-Deoxy-D-manno-octulosonate <=> CMP-3-deoxy-D-manno-octulosonate. Reaction R03351.

## UDP-Glc biosynthesis, Glc => UDP-Glc (module M00549, complete in this genome)
1. alpha-D-Glucose <=> alpha-D-Glucose 6-phosphate. ATP + alpha-D-Glucose <=> ADP + alpha-D-Glucose 6-phosphate (R01786, EC 2.7.1.2). Catalysed by glucokinase: CH92_12430.
2. alpha-D-Glucose 6-phosphate <=> D-Glucose 1-phosphate. D-Glucose 1-phosphate <=> alpha-D-Glucose 6-phosphate (R00959, EC 5.4.2.2). Catalysed by phosphoglucomutase: CH92_10435; phosphomannomutase / phosphoglucomutase: CH92_02055.
3. D-Glucose 1-phosphate <=> UDP-glucose. UTP + D-Glucose 1-phosphate <=> Diphosphate + UDP-glucose (R00289, EC 2.7.7.9). Catalysed by UTP--glucose-1-phosphate uridylyltransferase: CH92_11215.

## Betaine biosynthesis, choline => betaine (module M00555, complete in this genome)
1. Choline <=> Betaine aldehyde. Choline + Acceptor <=> Betaine aldehyde + Reduced acceptor (R01025, EC 1.1.99.1). Catalysed by choline dehydrogenase: CH92_03610, CH92_13670.
2. Betaine aldehyde <=> Betaine. Betaine aldehyde + NAD+ + H2O <=> Betaine + NADH + 2 H+ (R02565, EC 1.2.1.8). Catalysed by betaine-aldehyde dehydrogenase: CH92_03615, CH92_11605, CH92_13675. Alternatively: Betaine aldehyde + NADP+ + H2O <=> Betaine + NADPH + 2 H+ (R02566, EC 1.2.1.8). Catalysed by betaine-aldehyde dehydrogenase: CH92_03615, CH92_11605, CH92_13675.

## Assimilatory nitrate reduction, nitrate => ammonia (module M00531, complete in this genome)
1. Nitrate <=> Nitrite. Nitrite + Acceptor + H2O <=> Nitrate + Reduced acceptor (R00798, EC 1.7.99.-). Catalysed by assimilatory nitrate reductase catalytic subunit: CH92_13160.
2. Nitrite <=> Ammonia. Ammonia + 3 NAD+ + 2 H2O <=> Nitrite + 3 NADH + 3 H+ (R00787, EC 1.7.1.15, 1.7.1.4). Catalysed by nitrite reductase (NADH) large subunit: CH92_09890; nitrite reductase (NADH) small subunit: CH92_09885; nitrite reductase [NAD(P)H] small subunit: CH92_13155; nitrite reductase [NAD(P)H] large subunit: CH92_13150. Alternatively: Ammonia + 3 NADP+ + 2 H2O <=> Nitrite + 3 NADPH + 3 H+ (R00789, EC 1.7.1.4). Catalysed by nitrite reductase [NAD(P)H] small subunit: CH92_13155; nitrite reductase [NAD(P)H] large subunit: CH92_13150.

## Phosphatidylethanolamine (PE) biosynthesis, PA => PS => PE (module M00093, complete in this genome)
1. Phosphatidate <=> CDP-diacylglycerol. CTP + Phosphatidate <=> Diphosphate + CDP-diacylglycerol (R01799, EC 2.7.7.41). Catalysed by phosphatidate cytidylyltransferase: CH92_01510, CH92_06375.
2. CDP-diacylglycerol <=> Phosphatidylserine. CDP-diacylglycerol + L-Serine <=> CMP + Phosphatidylserine (R01800, EC 2.7.8.8). Catalysed by CDP-diacylglycerol---serine O-phosphatidyltransferase: CH92_16670.
3. Phosphatidylserine <=> Phosphatidylethanolamine. Phosphatidylserine <=> Phosphatidylethanolamine + CO2 (R02055, EC 4.1.1.65). Catalysed by phosphatidylserine decarboxylase: CH92_18880.

## dTDP-L-Rha biosynthesis, Glc-1P => dTDP-L-Rha (module M00793, complete in this genome)
1. D-Glucose 1-phosphate <=> dTDP-glucose. dTTP + D-Glucose 1-phosphate <=> Diphosphate + dTDP-glucose (R02328, EC 2.7.7.24). Catalysed by glucose-1-phosphate thymidylyltransferase: CH92_21045.
2. dTDP-glucose <=> dTDP-4-oxo-6-deoxy-D-glucose. dTDP-glucose <=> dTDP-4-oxo-6-deoxy-D-glucose + H2O (R06513, EC 4.2.1.46). Catalysed by dTDP-glucose 4,6-dehydratase: CH92_21040.
3. dTDP-4-oxo-6-deoxy-D-glucose <=> dTDP-4-dehydro-beta-L-rhamnose (R06514, EC 5.1.3.13). Catalysed by dTDP-4-dehydrorhamnose 3,5-epimerase: CH92_21050.
4. dTDP-4-dehydro-beta-L-rhamnose <=> dTDP-L-rhamnose. Reaction R02777.

## UDP-QuiNAc biosynthesis, UDP-GlcNAc => UDP-QuiNAc (module M01009, complete in this genome)
1. UDP-N-acetyl-alpha-D-glucosamine <=> UDP-2-acetamido-4-dehydro-2,6-dideoxyglucose. UDP-N-acetyl-alpha-D-glucosamine <=> UDP-2-acetamido-4-dehydro-2,6-dideoxyglucose + H2O (R10266, EC 4.2.1.135). Catalysed by UDP-N-acetylglucosamine 4,6-dehydratase: CH92_13870.
2. UDP-2-acetamido-4-dehydro-2,6-dideoxyglucose <=> UDP-2-acetamido-2,6-dideoxy-alpha-D-glucose. UDP-2-acetamido-4-dehydro-2,6-dideoxyglucose + NADPH + H+ <=> UDP-2-acetamido-2,6-dideoxy-alpha-D-glucose + NADP+ (R12556, EC 1.1.1.426). Catalysed by UDP-N-acetyl-alpha-D-quinovosamine dehydrogenase: CH92_13880. Alternatively: UDP-2-acetamido-4-dehydro-2,6-dideoxyglucose + NADH + H+ <=> UDP-2-acetamido-2,6-dideoxy-alpha-D-glucose + NAD+ (R12760, EC 1.1.1.426). Catalysed by UDP-N-acetyl-alpha-D-quinovosamine dehydrogenase: CH92_13880.

## GDP-Man biosynthesis, Fru-6P => GDP-Man (module M01000, complete in this genome)
1. D-Fructose 6-phosphate <=> D-Mannose 6-phosphate. D-Mannose 6-phosphate <=> D-Fructose 6-phosphate (R00772, EC 5.3.1.8). Catalysed by mannose-1-phosphate guanylyltransferase / mannose-6-phosphate isomerase: cpsB (CH92_05170).
2. D-Mannose 6-phosphate <=> D-Mannose 1-phosphate (R01818, EC 5.4.2.8). Catalysed by phosphomannomutase / phosphoglucomutase: CH92_02055.
3. D-Mannose 1-phosphate <=> GDP-mannose. GTP + D-Mannose 1-phosphate <=> Diphosphate + GDP-mannose (R00885, EC 2.7.7.13). Catalysed by mannose-1-phosphate guanylyltransferase / mannose-6-phosphate isomerase: cpsB.

## Cysteine biosynthesis, serine => cysteine (module M00021, complete in this genome)
1. L-Serine <=> O-Acetyl-L-serine. L-Serine + Acetyl-CoA <=> O-Acetyl-L-serine + CoA (R00586, EC 2.3.1.30). Catalysed by serine O-acetyltransferase: CH92_15455.
2. O-Acetyl-L-serine + Hydrogen sulfide <=> L-Cysteine. O-Acetyl-L-serine + Hydrogen sulfide <=> L-Cysteine + Acetate (R00897, EC 2.5.1.47). Catalysed by cysteine synthase: CH92_12635.

## Glutathione biosynthesis, glutamate => glutathione (module M00118, complete in this genome)
1. L-Glutamate <=> gamma-L-Glutamyl-L-cysteine. ATP + L-Glutamate + L-Cysteine <=> ADP + Orthophosphate + gamma-L-Glutamyl-L-cysteine (R00894, EC 6.3.2.2). Catalysed by glutamate---cysteine ligase: CH92_20855.
2. gamma-L-Glutamyl-L-cysteine <=> Glutathione. ATP + gamma-L-Glutamyl-L-cysteine + Glycine <=> ADP + Orthophosphate + Glutathione (R00497, EC 6.3.2.3). Catalysed by glutathione synthase: CH92_19745.

## Proline biosynthesis, glutamate => proline (module M00015, complete in this genome)
1. L-Glutamate <=> L-Glutamyl 5-phosphate. ATP + L-Glutamate <=> ADP + L-Glutamyl 5-phosphate (R00239, EC 2.7.2.11). Catalysed by glutamate 5-kinase: CH92_03910.
2. L-Glutamyl 5-phosphate <=> L-Glutamate 5-semialdehyde. L-Glutamate 5-semialdehyde + Orthophosphate + NADP+ <=> L-Glutamyl 5-phosphate + NADPH + H+ (R03313, EC 1.2.1.41). Catalysed by glutamate-5-semialdehyde dehydrogenase: CH92_18805.
3. L-Glutamate 5-semialdehyde <=> (S)-1-Pyrroline-5-carboxylate. L-Glutamate 5-semialdehyde <=> (S)-1-Pyrroline-5-carboxylate + H2O (R03314). Non-enzymatic.
4. (S)-1-Pyrroline-5-carboxylate <=> L-Proline. Reaction R01251.

## Phosphate acetyltransferase-acetate kinase pathway, acetyl-CoA => acetate (module M00579, complete in this genome)
1. Acetyl-CoA <=> Acetyl phosphate. Acetyl-CoA + Orthophosphate <=> CoA + Acetyl phosphate (R00230, EC 2.3.1.8). Catalysed by phosphate acetyltransferase: CH92_04960.
2. Acetyl phosphate <=> Acetate. ATP + Acetate <=> ADP + Acetyl phosphate (R00315, EC 2.7.2.1). Catalysed by acetate kinase: CH92_04965.

## Proline degradation, proline => glutamate (module M00970, complete in this genome)
1. L-Proline <=> (S)-1-Pyrroline-5-carboxylate. L-Proline + Quinone <=> (S)-1-Pyrroline-5-carboxylate + Hydroquinone (R01253, EC 1.5.5.2). Catalysed by RHH-type transcriptional regulator, proline utilization regulon repressor / proline dehydrogenase / delta 1-pyrroline-5-carboxylate dehydrogenase: CH92_05630, putA (CH92_10815).
2. (S)-1-Pyrroline-5-carboxylate <=> L-Glutamate 5-semialdehyde. L-Glutamate 5-semialdehyde <=> (S)-1-Pyrroline-5-carboxylate + H2O (R03314). Non-enzymatic.
3. L-Glutamate 5-semialdehyde <=> L-Glutamate. L-Glutamate 5-semialdehyde + NADP+ + H2O <=> L-Glutamate + NADPH + H+ (R13148, EC 1.2.1.88). Catalysed by RHH-type transcriptional regulator, proline utilization regulon repressor / proline dehydrogenase / delta 1-pyrroline-5-carboxylate dehydrogenase: CH92_05630, putA.

## UDP-ManNAcA biosynthesis, UDP-GlcNAc => UDP-ManNAcA (module M01014, complete in this genome)
1. UDP-N-acetyl-alpha-D-glucosamine <=> UDP-N-acetyl-D-mannosamine (R00420, EC 5.1.3.14). Catalysed by UDP-N-acetylglucosamine 2-epimerase (non-hydrolysing): CH92_13935.
2. UDP-N-acetyl-D-mannosamine <=> UDP-N-acetyl-D-mannosaminouronate. UDP-N-acetyl-D-mannosamine + 2 NAD+ + H2O <=> UDP-N-acetyl-D-mannosaminouronate + 2 NADH + 2 H+ (R03317, EC 1.1.1.336). Catalysed by UDP-N-acetyl-D-mannosaminuronic acid dehydrogenase: CH92_13930.

## UDP-Galf biosynthesis, UDP-Glc => UDP-Galf (module M01004, complete in this genome)
1. UDP-glucose <=> UDP-alpha-D-galactose (R00291, EC 5.1.3.2). Catalysed by UDP-glucose 4-epimerase: CH92_03430.
2. UDP-alpha-D-galactose <=> UDP-alpha-D-galactofuranose (R00505, EC 5.4.99.9). Catalysed by UDP-galactopyranose mutase: CH92_00385.

## GDP-6-deoxy-Tal biosynthesis, GDP-Man => GDP-6-deoxy-Tal (module M01019, complete in this genome)
1. GDP-mannose <=> GDP-4-dehydro-6-deoxy-D-mannose. Reaction R00888.
2. GDP-4-dehydro-6-deoxy-D-mannose <=> GDP-6-deoxy-D-talose. GDP-6-deoxy-D-talose + NAD+ <=> GDP-4-dehydro-6-deoxy-D-mannose + NADH + H+ (R03396, EC 1.1.1.135). Catalysed by GDP-6-deoxy-D-talose 4-dehydrogenase: CH92_12755. Alternatively: GDP-6-deoxy-D-talose + NADP+ <=> GDP-4-dehydro-6-deoxy-D-mannose + NADPH + H+ (R03398, EC 1.1.1.135). Catalysed by GDP-6-deoxy-D-talose 4-dehydrogenase: CH92_12755.

## Tetrahydrofolate biosynthesis, GTP => THF (module M00126, partly present)
1. GTP <=> Formamidopyrimidine nucleoside triphosphate. GTP + H2O <=> Formamidopyrimidine nucleoside triphosphate (R00428, EC 3.5.4.16). Catalysed by GTP cyclohydrolase IA: CH92_08415.
2. Formamidopyrimidine nucleoside triphosphate <=> 2,5-Diaminopyrimidine nucleoside triphosphate. Formamidopyrimidine nucleoside triphosphate + H2O <=> 2,5-Diaminopyrimidine nucleoside triphosphate + Formate (R05046, EC 3.5.4.16). Catalysed by GTP cyclohydrolase IA: CH92_08415.
3. 2,5-Diaminopyrimidine nucleoside triphosphate <=> 2,5-Diamino-6-(5'-triphosphoryl-3',4'-trihydroxy-2'-oxopentyl)-amino-4-oxopyrimidine (R05048, EC 3.5.4.16). Catalysed by GTP cyclohydrolase IA: CH92_08415.
4. 2,5-Diamino-6-(5'-triphosphoryl-3',4'-trihydroxy-2'-oxopentyl)-amino-4-oxopyrimidine <=> 7,8-Dihydroneopterin 3'-triphosphate. 7,8-Dihydroneopterin 3'-triphosphate + H2O <=> 2,5-Diamino-6-(5'-triphosphoryl-3',4'-trihydroxy-2'-oxopentyl)-amino-4-oxopyrimidine (R04639, EC 3.5.4.16). Catalysed by GTP cyclohydrolase IA: CH92_08415.
5. 7,8-Dihydroneopterin 3'-triphosphate <=> Dihydroneopterin phosphate. Reaction R04638.
6. Dihydroneopterin phosphate <=> 7,8-Dihydroneopterin. Reaction R04621.
7. 7,8-Dihydroneopterin <=> 6-(Hydroxymethyl)-7,8-dihydropterin. 7,8-Dihydroneopterin <=> Glycolaldehyde + 6-(Hydroxymethyl)-7,8-dihydropterin (R03504, EC 4.1.2.25). Catalysed by 7,8-dihydroneopterin aldolase/epimerase/oxygenase: CH92_02740.
8. 6-(Hydroxymethyl)-7,8-dihydropterin <=> 6-Hydroxymethyl-7,8-dihydropterin diphosphate. ATP + 6-(Hydroxymethyl)-7,8-dihydropterin <=> AMP + 6-Hydroxymethyl-7,8-dihydropterin diphosphate (R03503, EC 2.7.6.3). Catalysed by 2-amino-4-hydroxy-6-hydroxymethyldihydropteridine diphosphokinase: CH92_02745, CH92_04760.
9. From the product of step 7: 6-(Hydroxymethyl)-7,8-dihydropterin <=> Dihydropteroate. 6-(Hydroxymethyl)-7,8-dihydropterin + 4-Aminobenzoate <=> Dihydropteroate + H2O (R03066, EC 2.5.1.15). Catalysed by dihydropteroate synthase: folP (CH92_04645).
10. From the product of step 8: 6-Hydroxymethyl-7,8-dihydropterin diphosphate <=> Dihydropteroate. 6-Hydroxymethyl-7,8-dihydropterin diphosphate + 4-Aminobenzoate <=> Diphosphate + Dihydropteroate (R03067, EC 2.5.1.15). Catalysed by dihydropteroate synthase: folP.
11. Dihydropteroate <=> Dihydrofolate. ATP + Dihydropteroate + L-Glutamate <=> ADP + Orthophosphate + Dihydrofolate (R02237, EC 6.3.2.12, 6.3.2.17). Catalysed by dihydrofolate synthase / folylpolyglutamate synthase: CH92_13375.
12. Dihydrofolate <=> Tetrahydrofolate. Tetrahydrofolate + NAD+ <=> Dihydrofolate + NADH + H+ (R00936, EC 1.5.1.3). Catalysed by dihydrofolate reductase: CH92_20030; dihydromonapterin reductase / dihydrofolate reductase: CH92_05020. Alternatively: Tetrahydrofolate + NADP+ <=> Dihydrofolate + NADPH + H+ (R00939, EC 1.5.1.3). Catalysed by dihydrofolate reductase: CH92_20030; dihydromonapterin reductase / dihydrofolate reductase: CH92_05020.

## Pentose phosphate pathway (Pentose phosphate cycle) (module M00004, partly present)
1. beta-D-Glucose 6-phosphate <=> D-Glucono-1,5-lactone 6-phosphate. Reaction R02736 (CH92_12375), as in step 1 of module M00008. Alternatively: beta-D-Glucose 6-phosphate + NAD+ <=> D-Glucono-1,5-lactone 6-phosphate + NADH + H+ (R10907, EC 1.1.1.363). Catalysed by glucose-6-phosphate 1-dehydrogenase: CH92_12375.
2. D-Glucono-1,5-lactone 6-phosphate <=> 6-Phospho-D-gluconate. Reaction R02035 (CH92_12370, CH92_00835), as in step 2 of module M00008.
3. 6-Phospho-D-gluconate <=> D-Ribulose 5-phosphate. Reaction R01528 or R10221.
4. D-Ribulose 5-phosphate <=> D-Xylulose 5-phosphate. Reaction R01529 (CH92_02860), as in step 4 of module M00007.
5. From the product of step 3: D-Ribulose 5-phosphate <=> D-Ribose 5-phosphate. Reaction R01056 (CH92_01665), as in step 5 of module M00007.
6. D-Ribose 5-phosphate + D-Xylulose 5-phosphate <=> Sedoheptulose 7-phosphate + D-Glyceraldehyde 3-phosphate. Reaction R01641 (CH92_19585), as in step 3 of module M00007.
7. Sedoheptulose 7-phosphate + D-Glyceraldehyde 3-phosphate <=> D-Erythrose 4-phosphate + D-Fructose 6-phosphate. Reaction R08575 (CH92_08290), as in step 2 of module M00007.
8. D-Erythrose 4-phosphate + D-Xylulose 5-phosphate <=> D-Fructose 6-phosphate + D-Glyceraldehyde 3-phosphate. Reaction R01067 (CH92_19585), as in step 1 of module M00007.
9. D-Fructose 6-phosphate <=> alpha-D-Glucose 6-phosphate. alpha-D-Glucose 6-phosphate <=> D-Fructose 6-phosphate (R13199, EC 5.3.1.9). Catalysed by glucose-6-phosphate isomerase: CH92_04740.
10. alpha-D-Glucose 6-phosphate <=> beta-D-Glucose 6-phosphate (R02739, EC 5.1.3.15, 5.3.1.9). Catalysed by glucose-6-phosphate 1-epimerase: CH92_20500; glucose-6-phosphate isomerase: CH92_04740.

## Reductive citrate cycle (Arnon-Buchanan cycle) (module M00173, partly present)
1. Acetyl-CoA <=> Pyruvate. Reaction R01196 or R10866.
2. Pyruvate <=> Phosphoenolpyruvate. ATP + Pyruvate + H2O <=> AMP + Phosphoenolpyruvate + Orthophosphate (R00199, EC 2.7.9.2). Catalysed by pyruvate, water dikinase: CH92_09100.
3. Phosphoenolpyruvate <=> Oxaloacetate. Orthophosphate + Oxaloacetate <=> H2O + Phosphoenolpyruvate + CO2 (R00345, EC 4.1.1.31). Catalysed by phosphoenolpyruvate carboxylase: CH92_15105.
- Alternative to steps 2-3: Pyruvate <=> Oxaloacetate. ATP + Pyruvate + HCO3- <=> ADP + Orthophosphate + Oxaloacetate (R00344, EC 6.4.1.1). Catalysed by pyruvate carboxylase subunit A: CH92_01090; pyruvate carboxylase subunit B: CH92_01095.
4. Oxaloacetate <=> (S)-Malate. Reaction R00342.
5. (S)-Malate <=> Fumarate. Reaction R01082 (CH92_05070, CH92_08145), as in step 9 of module M00009.
6. Fumarate <=> Succinate. Reaction R02164 (sdhA, sdhB, CH92_08770, CH92_08775), as in step 8 of module M00009.
7. Succinate <=> Succinyl-CoA. Reaction R00405 (CH92_08810, sucC), as in step 7 of module M00009.
8. Succinyl-CoA <=> 2-Oxoglutarate. Reaction R01197.
9. 2-Oxoglutarate <=> Isocitrate. Reaction R00267 (CH92_09180), as in step 3 of module M00009.
10. Isocitrate <=> cis-Aconitate. Reaction R01900 (CH92_11815, CH92_08655), as in step 2 of module M00009.
11. cis-Aconitate <=> Citrate. Reaction R01325 (CH92_11815, CH92_08655), as in step 2 of module M00009.
12. Citrate <=> (3S)-Citryl-CoA. Reaction R01322.
13. (3S)-Citryl-CoA <=> Oxaloacetate + Acetyl-CoA. Reaction R00354.

## Deoxyribonucleotide biosynthesis, ADP/GDP/CDP/UDP => dATP/dGTP/dCTP/dUTP (module M00053, partly present)
1. ADP <=> dADP. dADP + Thioredoxin disulfide + H2O <=> Thioredoxin + ADP (R02017, EC 1.17.4.1). Catalysed by ribonucleoside-diphosphate reductase beta chain: CH92_14600.
2. dADP <=> dATP. ATP + dADP <=> ADP + dATP (R01137, EC 2.7.4.6). Catalysed by nucleoside-diphosphate kinase: CH92_15410.
3. New starting compound: GDP <=> dGDP. dGDP + Thioredoxin disulfide + H2O <=> GDP + Thioredoxin (R02019, EC 1.17.4.1). Catalysed by ribonucleoside-diphosphate reductase beta chain: CH92_14600.
4. dGDP <=> dGTP. ATP + dGDP <=> ADP + dGTP (R01857, EC 2.7.4.6). Catalysed by nucleoside-diphosphate kinase: CH92_15410.
5. New starting compound: CDP <=> dCDP. dCDP + Thioredoxin disulfide + H2O <=> Thioredoxin + CDP (R02024, EC 1.17.4.1). Catalysed by ribonucleoside-diphosphate reductase beta chain: CH92_14600.
6. dCDP <=> dCTP. ATP + dCDP <=> ADP + dCTP (R02326, EC 2.7.4.6). Catalysed by nucleoside-diphosphate kinase: CH92_15410.
7. New starting compound: UDP <=> dUDP. Reaction R02018 (CH92_14600), as in step 1 of module M00938.
8. dUDP <=> dUTP. Reaction R02331 (CH92_15410), as in step 2 of module M00938.

## KDO2-lipid A biosynthesis, Raetz pathway, LpxL-LpxM type (module M00060, partly present)
1. UDP-N-acetyl-alpha-D-glucosamine <=> UDP-3-O-(3-hydroxytetradecanoyl)-N-acetylglucosamine. (3R)-3-Hydroxytetradecanoyl-[acyl-carrier protein] + UDP-N-acetyl-alpha-D-glucosamine <=> Acyl-carrier protein + UDP-3-O-(3-hydroxytetradecanoyl)-N-acetylglucosamine (R04567, EC 2.3.1.129). Catalysed by UDP-N-acetylglucosamine acyltransferase: CH92_06410.
2. UDP-3-O-(3-hydroxytetradecanoyl)-N-acetylglucosamine <=> UDP-3-O-(3-hydroxytetradecanoyl)-D-glucosamine. UDP-3-O-(3-hydroxytetradecanoyl)-N-acetylglucosamine + H2O <=> UDP-3-O-(3-hydroxytetradecanoyl)-D-glucosamine + Acetate (R04587, EC 3.5.1.108). Catalysed by UDP-3-O-[3-hydroxymyristoyl] N-acetylglucosamine deacetylase: CH92_16850.
3. UDP-3-O-(3-hydroxytetradecanoyl)-D-glucosamine <=> UDP-2,3-bis(3-hydroxytetradecanoyl)glucosamine. UDP-3-O-(3-hydroxytetradecanoyl)-D-glucosamine + (3R)-3-Hydroxytetradecanoyl-[acyl-carrier protein] <=> UDP-2,3-bis(3-hydroxytetradecanoyl)glucosamine + Acyl-carrier protein (R04550, EC 2.3.1.191). Catalysed by UDP-3-O-[3-hydroxymyristoyl] glucosamine N-acyltransferase: CH92_06400.
4. UDP-2,3-bis(3-hydroxytetradecanoyl)glucosamine <=> Lipid X. UDP-2,3-bis(3-hydroxytetradecanoyl)glucosamine + H2O <=> UMP + Lipid X (R04549, EC 3.6.1.54). Catalysed by UDP-2,3-diacylglucosamine hydrolase: CH92_11790.
5. UDP-2,3-bis(3-hydroxytetradecanoyl)glucosamine + Lipid X <=> Lipid A disaccharide. UDP-2,3-bis(3-hydroxytetradecanoyl)glucosamine + Lipid X <=> UDP + Lipid A disaccharide (R04606, EC 2.4.1.182). Catalysed by lipid-A-disaccharide synthase: CH92_06415.
6. Lipid A disaccharide <=> 2,3,2'3'-Tetrakis(3-hydroxytetradecanoyl)-D-glucosaminyl-1,6-beta-D-glucosamine 1,4'-bisphosphate. ATP + Lipid A disaccharide <=> ADP + 2,3,2'3'-Tetrakis(3-hydroxytetradecanoyl)-D-glucosaminyl-1,6-beta-D-glucosamine 1,4'-bisphosphate (R04657, EC 2.7.1.130). Catalysed by tetraacyldisaccharide 4'-kinase: CH92_06810.
7. 2,3,2'3'-Tetrakis(3-hydroxytetradecanoyl)-D-glucosaminyl-1,6-beta-D-glucosamine 1,4'-bisphosphate <=> 3-Deoxy-D-manno-octulosonyl-lipid IV(A). 2,3,2'3'-Tetrakis(3-hydroxytetradecanoyl)-D-glucosaminyl-1,6-beta-D-glucosamine 1,4'-bisphosphate + CMP-3-deoxy-D-manno-octulosonate <=> 3-Deoxy-D-manno-octulosonyl-lipid IV(A) + CMP (R04658, EC 2.4.99.12). Catalysed by 3-deoxy-D-manno-octulosonic-acid transferase: CH92_18970.
8. 3-Deoxy-D-manno-octulosonyl-lipid IV(A) <=> KDO2-lipid IVA. 3-Deoxy-D-manno-octulosonyl-lipid IV(A) + CMP-3-deoxy-D-manno-octulosonate <=> KDO2-lipid IVA + CMP (R05074, EC 2.4.99.13). Catalysed by 3-deoxy-D-manno-octulosonic-acid transferase: CH92_18970.
9. KDO2-lipid IVA <=> Lauroyl-KDO2-lipid IV(A). Reaction R05146.
10. Lauroyl-KDO2-lipid IV(A) <=> KDO2-lipid A. Reaction R05075.

## Methionine biosynthesis, aspartate => homoserine => methionine (module M00017, partly present)
1. L-Aspartate <=> 4-Phospho-L-aspartate. Reaction R00480 (CH92_00960, CH92_07820), as in step 1 of module M00016.
2. 4-Phospho-L-aspartate <=> L-Aspartate 4-semialdehyde. Reaction R02291 (CH92_13400), as in step 2 of module M00016.
3. L-Aspartate 4-semialdehyde <=> L-Homoserine. Reaction R01773 (CH92_05340), as in step 3 of module M00018. Alternatively: Reaction R01775 (CH92_05340), as in step 3 of module M00018.
4. L-Homoserine <=> O-Succinyl-L-homoserine. Succinyl-CoA + L-Homoserine <=> CoA + O-Succinyl-L-homoserine (R01777, EC 2.3.1.46). Catalysed by homoserine O-acetyltransferase/O-succinyltransferase: metX (CH92_19825).
5. O-Succinyl-L-homoserine <=> L-Cystathionine. Reaction R03260.
6. From the product of step 3: L-Homoserine <=> O-Phospho-L-homoserine. Reaction R01771 (thrH, CH92_00665), as in step 4 of module M00018.
7. O-Phospho-L-homoserine <=> L-Cystathionine. Reaction R13363.
8. L-Cystathionine <=> L-Homocysteine. Reaction R01286.
9. L-Homocysteine <=> L-Methionine. 5-Methyltetrahydrofolate + L-Homocysteine <=> Tetrahydrofolate + L-Methionine (R00946, EC 2.1.1.13). Catalysed by 5-methyltetrahydrofolate--homocysteine methyltransferase: CH92_11895. Alternatively: 5-Methyltetrahydropteroyltri-L-glutamate + L-Homocysteine <=> Tetrahydropteroyltri-L-glutamate + L-Methionine (R04405, EC 2.1.1.14). Catalysed by 5-methyltetrahydropteroyltriglutamate--homocysteine methyltransferase: CH92_15615.

## C5 isoprenoid biosynthesis, non-mevalonate pathway (module M00096, partly present)
1. D-Glyceraldehyde 3-phosphate + Pyruvate <=> 1-Deoxy-D-xylulose 5-phosphate. Pyruvate + D-Glyceraldehyde 3-phosphate <=> 1-Deoxy-D-xylulose 5-phosphate + CO2 (R05636, EC 2.2.1.7). Catalysed by 1-deoxy-D-xylulose-5-phosphate synthase: CH92_18265.
2. 1-Deoxy-D-xylulose 5-phosphate <=> 2-C-Methyl-D-erythritol 4-phosphate. 2-C-Methyl-D-erythritol 4-phosphate + NADP+ <=> 1-Deoxy-D-xylulose 5-phosphate + NADPH + H+ (R05688, EC 1.1.1.267). Catalysed by 1-deoxy-D-xylulose-5-phosphate reductoisomerase: CH92_06380.
3. 2-C-Methyl-D-erythritol 4-phosphate <=> 4-(Cytidine 5'-diphospho)-2-C-methyl-D-erythritol. 2-C-Methyl-D-erythritol 4-phosphate + CTP <=> 4-(Cytidine 5'-diphospho)-2-C-methyl-D-erythritol + Diphosphate (R05633, EC 2.7.7.60). Catalysed by 2-C-methyl-D-erythritol 4-phosphate cytidylyltransferase: ispD (CH92_06460).
4. 4-(Cytidine 5'-diphospho)-2-C-methyl-D-erythritol <=> 2-Phospho-4-(cytidine 5'-diphospho)-2-C-methyl-D-erythritol. 4-(Cytidine 5'-diphospho)-2-C-methyl-D-erythritol + ATP <=> 2-Phospho-4-(cytidine 5'-diphospho)-2-C-methyl-D-erythritol + ADP (R05634, EC 2.7.1.148). Catalysed by 4-diphosphocytidyl-2-C-methyl-D-erythritol kinase: CH92_16455.
5. 2-Phospho-4-(cytidine 5'-diphospho)-2-C-methyl-D-erythritol <=> 2-C-Methyl-D-erythritol 2,4-cyclodiphosphate. 2-Phospho-4-(cytidine 5'-diphospho)-2-C-methyl-D-erythritol <=> 2-C-Methyl-D-erythritol 2,4-cyclodiphosphate + CMP (R05637, EC 4.6.1.12). Catalysed by 2-C-methyl-D-erythritol 2,4-cyclodiphosphate synthase: ispF (CH92_06500).
6. 2-C-Methyl-D-erythritol 2,4-cyclodiphosphate <=> 1-Hydroxy-2-methyl-2-butenyl 4-diphosphate. 2-C-Methyl-D-erythritol 2,4-cyclodiphosphate + 2 Reduced ferredoxin <=> 1-Hydroxy-2-methyl-2-butenyl 4-diphosphate + H2O + 2 Oxidized ferredoxin (R08689, EC 1.17.7.1). Catalysed by (E)-4-hydroxy-3-methylbut-2-enyl-diphosphate synthase: CH92_15390. Alternatively: 1-Hydroxy-2-methyl-2-butenyl 4-diphosphate + H2O + Oxidized flavodoxin <=> 2-C-Methyl-D-erythritol 2,4-cyclodiphosphate + Reduced flavodoxin (R10859, EC 1.17.7.3). Catalysed by (E)-4-hydroxy-3-methylbut-2-enyl-diphosphate synthase: CH92_15390.
7. 1-Hydroxy-2-methyl-2-butenyl 4-diphosphate <=> Isopentenyl diphosphate. 1-Hydroxy-2-methyl-2-butenyl 4-diphosphate + 2 Reduced ferredoxin + 2 H+ <=> Isopentenyl diphosphate + 2 Oxidized ferredoxin + H2O (R05884, EC 1.17.7.4). Catalysed by 4-hydroxy-3-methylbut-2-en-1-yl diphosphate reductase: ispH (CH92_03950).
8. Isopentenyl diphosphate <=> Dimethylallyl diphosphate. Reaction R01123.

## Lysine degradation, bacteria, L-lysine => glutarate => succinate/acetyl-CoA (module M00957, partly present)
1. L-Lysine <=> 5-Aminopentanamide. Reaction R00449.
2. 5-Aminopentanamide <=> 5-Aminopentanoate. Reaction R02273.
3. 5-Aminopentanoate <=> 5-Oxopentanoate. 5-Aminopentanoate + 2-Oxoglutarate <=> 5-Oxopentanoate + L-Glutamate (R02274, EC 2.6.1.48). Catalysed by 5-aminovalerate/4-aminobutyrate aminotransferase: CH92_02855.
4. 5-Oxopentanoate <=> Glutarate. 5-Oxopentanoate + NAD+ + H2O <=> Glutarate + NADH + H+ (R02401, EC 1.2.1.20). Catalysed by succinate-semialdehyde dehydrogenase / glutarate-semialdehyde dehydrogenase: gabD (CH92_04420), gabD (CH92_21280).
5. Glutarate + 2-Oxoglutarate <=> (S)-2-Hydroxyglutarate + Succinate. Reaction R12216.
6. (S)-2-Hydroxyglutarate <=> 2-Oxoglutarate. Reaction R12217.
7. From the product of step 4: Glutarate <=> Glutaryl-CoA. Glutarate + Succinyl-CoA <=> Glutaryl-CoA + Succinate (R13035, EC 2.8.3.-). Catalysed by glutaryl-CoA transferase: CH92_01880.
8. Glutaryl-CoA <=> Crotonoyl-CoA. Glutaryl-CoA + Electron-transferring flavoprotein <=> Crotonoyl-CoA + Reduced electron-transferring flavoprotein + CO2 (R02488, EC 1.3.8.6). Catalysed by glutaryl-CoA dehydrogenase: CH92_01875.
9. Crotonoyl-CoA <=> (S)-3-Hydroxybutanoyl-CoA. Reaction R03026 (CH92_05375, fadB), as in step 26 of module M00087.
10. (S)-3-Hydroxybutanoyl-CoA <=> Acetoacetyl-CoA. Reaction R01975 (fadB, CH92_21275), as in step 27 of module M00087.
11. Acetoacetyl-CoA <=> Acetyl-CoA. Reaction R00238 (CH92_09790, CH92_10300, CH92_10730, CH92_08140, fadA), as in step 28 of module M00087.
